Pantothenate and CoA biosynthesis - Chlamydia trachomatis E/11023
KEGG pathway ctg00770
Organism: Chlamydia trachomatis E/11023 (Prokaryotes > Bacteria > Chlamydiota > Chlamydia)
Derived from the reference map by orthology, which does not show that the pathway is active here.
Class: Metabolism > Metabolism of cofactors and vitamins

Reactions:
* Dephospho-CoA => CoA. ATP + Dephospho-CoA <=> ADP + CoA (R00130, EC 2.7.1.24). Catalysed by dephospho-CoA kinase: coaE (E11023_02595).
* CoA + Apo-[acyl-carrier protein] => Acyl-carrier protein + Adenosine 3',5'-bisphosphate. CoA + Apo-[acyl-carrier protein] <=> Adenosine 3',5'-bisphosphate + Acyl-carrier protein (R01625, EC 2.7.8.7). Catalysed by holo-[acyl-carrier protein] synthase: acpS (E11023_00520).
